A KEGG organism pathway
Organism: Enterobacter sp. T2 (Prokaryotes > Bacteria > Enterobacteria > Enterobacter)
The steps and any description are KEGG's general ones. This genome's genes are matched to them by orthology.
Only part of this genome's gene assignments is listed here.

## Reaction sequence 1
(1) L-Aspartate => 4-Phospho-L-aspartate. ATP + L-Aspartate <=> ADP + 4-Phospho-L-aspartate (R00480, EC 2.7.2.4). Catalysed by aspartate kinase: lysC (G0034_01150); bifunctional aspartokinase / homoserine dehydrogenase 1: thrA (G0034_03295); bifunctional aspartokinase / homoserine dehydrogenase 2: G0034_22545.
(2) 4-Phospho-L-aspartate => L-Aspartate 4-semialdehyde. L-Aspartate 4-semialdehyde + Orthophosphate + NADP+ <=> 4-Phospho-L-aspartate + NADPH + H+ (R02291, EC 1.2.1.11). Catalysed by aspartate-semialdehyde dehydrogenase: asd (G0034_09895), asd (G0034_21480).
(3) L-Aspartate 4-semialdehyde => (2S,4S)-4-Hydroxy-2,3,4,5-tetrahydrodipicolinate. L-Aspartate 4-semialdehyde + Pyruvate <=> (2S,4S)-4-Hydroxy-2,3,4,5-tetrahydrodipicolinate + H2O (R10147, EC 4.3.3.7). Catalysed by 4-hydroxy-tetrahydrodipicolinate synthase: dapA (G0034_16830), G0034_19785.
(4) (2S,4S)-4-Hydroxy-2,3,4,5-tetrahydrodipicolinate => 2,3,4,5-Tetrahydrodipicolinate. 2,3,4,5-Tetrahydrodipicolinate + NAD+ + H2O <=> (2S,4S)-4-Hydroxy-2,3,4,5-tetrahydrodipicolinate + NADH + H+ (R04198, EC 1.17.1.8). Catalysed by 4-hydroxy-tetrahydrodipicolinate reductase: dapB (G0034_03405). Alternatively: 2,3,4,5-Tetrahydrodipicolinate + NADP+ + H2O <=> (2S,4S)-4-Hydroxy-2,3,4,5-tetrahydrodipicolinate + NADPH + H+ (R04199, EC 1.17.1.8). Catalysed by 4-hydroxy-tetrahydrodipicolinate reductase: dapB.
(5) 2,3,4,5-Tetrahydrodipicolinate => N-Succinyl-2-L-amino-6-oxoheptanedioate. Succinyl-CoA + 2,3,4,5-Tetrahydrodipicolinate + H2O <=> CoA + N-Succinyl-2-L-amino-6-oxoheptanedioate (R04365, EC 2.3.1.117). Catalysed by 2,3,4,5-tetrahydropyridine-2,6-dicarboxylate N-succinyltransferase: dapD (G0034_04085).
(6) N-Succinyl-2-L-amino-6-oxoheptanedioate <=> N-Succinyl-LL-2,6-diaminoheptanedioate. N-Succinyl-LL-2,6-diaminoheptanedioate + 2-Oxoglutarate <=> N-Succinyl-2-L-amino-6-oxoheptanedioate + L-Glutamate (R04475, EC 2.6.1.17). Catalysed by acetylornithine/N-succinyldiaminopimelate aminotransferase: G0034_21215.
(7) N-Succinyl-LL-2,6-diaminoheptanedioate => LL-2,6-Diaminoheptanedioate. N-Succinyl-LL-2,6-diaminoheptanedioate + H2O <=> Succinate + LL-2,6-Diaminoheptanedioate (R02734, EC 3.5.1.18). Catalysed by succinyl-diaminopimelate desuccinylase: dapE (G0034_16795).
(8) LL-2,6-Diaminoheptanedioate <=> meso-2,6-Diaminoheptanedioate (R02735, EC 5.1.1.7). Catalysed by diaminopimelate epimerase: dapF (G0034_22225).
(9) meso-2,6-Diaminoheptanedioate => L-Lysine. meso-2,6-Diaminoheptanedioate <=> L-Lysine + CO2 (R00451, EC 4.1.1.20). Catalysed by diaminopimelate decarboxylase: lysA (G0034_18510).

## Further reactions
meso-2,6-Diaminoheptanedioate => UDP-N-acetylmuramoyl-L-alanyl-gamma-D-glutamyl-meso-2,6-diaminopimelate. ATP + UDP-N-acetylmuramoyl-L-alanyl-D-glutamate + meso-2,6-Diaminoheptanedioate <=> ADP + Orthophosphate + UDP-N-acetylmuramoyl-L-alanyl-gamma-D-glutamyl-meso-2,6-diaminopimelate (R02788, EC 6.3.2.13). Catalysed by UDP-N-acetylmuramoyl-L-alanyl-D-glutamate--2,6-diaminopimelate ligase: murE (G0034_03630).
UDP-N-acetylmuramoyl-L-alanyl-gamma-D-glutamyl-meso-2,6-diaminopimelate => UDP-N-acetylmuramoyl-L-alanyl-D-glutamyl-6-carboxy-L-lysyl-D-alanyl-D-alanine. ATP + UDP-N-acetylmuramoyl-L-alanyl-gamma-D-glutamyl-meso-2,6-diaminopimelate + D-Alanyl-D-alanine <=> ADP + Orthophosphate + UDP-N-acetylmuramoyl-L-alanyl-D-glutamyl-6-carboxy-L-lysyl-D-alanyl-D-alanine (R04617, EC 6.3.2.10). Catalysed by UDP-N-acetylmuramoyl-tripeptide--D-alanyl-D-alanine ligase: murF (G0034_03635).
L-Homoserine <=> L-Aspartate 4-semialdehyde. L-Homoserine + NAD+ <=> L-Aspartate 4-semialdehyde + NADH + H+ (R01773, EC 1.1.1.3). Catalysed by bifunctional aspartokinase / homoserine dehydrogenase 1: thrA; bifunctional aspartokinase / homoserine dehydrogenase 2: G0034_22545.
L-Homoserine <=> L-Aspartate 4-semialdehyde. L-Homoserine + NADP+ <=> L-Aspartate 4-semialdehyde + NADPH + H+ (R01775, EC 1.1.1.3). Catalysed by bifunctional aspartokinase / homoserine dehydrogenase 1: thrA; bifunctional aspartokinase / homoserine dehydrogenase 2: G0034_22545.

This pathway is Lysine biosynthesis - Enterobacter sp. T2.
KEGG pathway enz00300
Class: Metabolism > Amino acid metabolism

## Modules complete in this genome
Lysine biosynthesis, succinyl-DAP pathway, aspartate => lysine (M00016)
